Reactions with no subsystem in an organism or community that the file does not name
Subsystem of SRR9274623.asm1 (Gibbons-Lab/2021_microbiome_course_data), a genome-scale metabolic model of an organism or community that the file does not name. It holds 34 reactions and 21 genes.

1. Phosphoribosylaminoimidazole carboxylase
   5-amino-1-(5-phospho-D-ribosyl)imidazole + ATP + CO2 + H2O -> 5-Carboxyamino-1-(5-phospho-D-ribosyl)imidazole + ADP + 2 H+ + Phosphate  (cytosol)
   Genes: k141_14_160

2. Phosphoribosylaminoimidazole carboxymutase
   5-Carboxyamino-1-(5-phospho-D-ribosyl)imidazole -> 5-amino-1-(5-phospho-D-ribosyl)imidazole-4-carboxylate  (cytosol)
   Genes: k141_14_161

3. Anthranilate synthase (NH3)
   Chorismate + Ammonia -> Anthranilate + H2O + Pyruvate  (cytosol)
   Genes: k141_13_194 and k141_30_46

4. Pyruvate acetaldehydetransferase (decarboxylating)
   2 H+ + Pyruvate + Thiamine diphosphate -> 2-(alpha-Hydroxyethyl)thiamine diphosphate + CO2  (cytosol)
   Genes: k141_5_78 and k141_5_79

5. 2-aceto-2-hydroxybutanoate synthase
   2-(alpha-Hydroxyethyl)thiamine diphosphate + 2-Oxobutanoate -> (S)-2-Aceto-2-hydroxybutanoate + H+ + Thiamine diphosphate  (cytosol)
   Genes: k141_5_78 and k141_5_79

6. PDC
   2-(alpha-Hydroxyethyl)thiamine diphosphate <-> Acetaldehyde + Thiamine diphosphate  (cytosol)

7. Biomass reaction
   0.000223 10-Formyltetrahydrofolate + 0.513689 L-Alanine + 0.000223 S-Adenosyl-L-methionine + 0.295792 L-Arginine + 0.241055 L-Asparagine + 0.241055 L-Aspartate + 54.1248 ATP + 0.005205 Calcium + 0.005205 Chloride + 0.000576 CoA + 0.0001 Co2+ + 0.133508 CTP + 0.000709 Copper + 0.09158 L-Cysteine + 0.026166 DATP + 0.027017 DCTP + 0.027017 DGTP + 0.026166 DTTP + 0.000223 FAD + 0.006715 Fe2+ + 0.007808 Iron (Fe3+) + 0.26316 L-Glutamine + 0.26316 L-Glutamate + 0.612638 Glycine + 0.215096 GTP + 48.6015 H2O + 0.094738 L-Histidine + 0.290529 L-Isoleucine + 0.195193 Potassium + 0.450531 L-Leucine + 0.343161 L-Lysine + 0.153686 L-Methionine + 0.008675 Magnesium + 0.000223 5,10-Methylenetetrahydrofolate + 0.000691 Manganese + 0.0001 Menaquinol 8 + 0.001831 NAD+ + 0.000447 NADP+ + 0.185265 L-Phenylalanine + 0.221055 L-Proline + 0.000223 Pyridoxal 5'-phosphate + 0.000223 Riboflavin C17H20N4O6 + 0.215792 L-Serine + 0.004338 Sulfate + 0.000223 5,6,7,8-Tetrahydrofolate + 0.000223 Thiamine diphosphate + 0.253687 L-Threonine + 0.056843 L-Tryptophan + 0.137896 L-Tyrosine + 0.1 Undecaprenyl-diphospho-N-acetylmuramoyl-(N-acetylglucosamine)-L-ala-D-glu-meso-2,6-diaminopimeloyl-D-ala-D-ala + 0.144104 UTP + 0.423162 L-Valine + 0.000341 Zinc -> 53.95 ADP + 53.95 H+ + 53.9457 Phosphate + 0.773903 Diphosphate  (cytosol)

8. Acetolactate synthase
   2-(alpha-Hydroxyethyl)thiamine diphosphate + Pyruvate -> (S)-2-Acetolactate + H+ + Thiamine diphosphate  (cytosol)
   Genes: k141_5_78 and k141_5_79

9. L-asparaginase
   L-Asparagine + H2O -> L-Aspartate + H+ + Ammonia  (cytosol)
   Genes: k141_23_15

10. CTP synthase (NH3)
   ATP + Ammonia + UTP -> ADP + CTP + H+ + Phosphate  (cytosol)
   Genes: k141_13_112

11. Cysteine lyase (nadph)
   L-Cysteine + H+ + NADPH -> L-Alanine + Hydrogen sulfide + NADP+  (cytosol)
   Genes: k141_13_116

12. FGFT
   N2-Formyl-N1-(5-phospho-D-ribosyl)glycinamide + 2 H+ + 5,6,7,8-Tetrahydrofolate -> N1-(5-Phospho-D-ribosyl)glycinamide + H2O + 5,10-Methenyltetrahydrofolate  (cytosol)
   Genes: k141_14_150

13. Flavodoxin reductase (NADPH), EC 1.19.1.1
   Flavodoxin (oxidized) - obsolete + H+ + NADPH -> Flavodoxin (reduced) - obsolete + NADP+  (cytosol)

14. Glutamine synthetase
   ATP + L-Glutamate + Ammonia -> ADP + L-Glutamine + Phosphate  (cytosol)
   Genes: k141_33_70

15. Glutamyl tRNA synthetase
   ATP + L-Glutamate + TRNA (Glu) -> AMP + L-Glutamyl-tRNA(Glu) + Diphosphate  (cytosol)
   Genes: k141_5_124

16. Glycine oxidase
   Glycine + H2O + O2 -> Glyoxylate + Hydrogen peroxide + H+ + Ammonia  (cytosol)
   Genes: k141_30_105

17. Carboxylic acid dissociation
   H+ + Bicarbonate <-> Carbonic acid  (cytosol)
   Genes: none (spontaneous)

18. Histidinol dehydrogenase
   L-Histidinol + NAD+ -> 2 H+ + L-Histidinal + NADH  (cytosol)
   Genes: k141_23_88

19. Histidinal dehydrogenase
   H2O + L-Histidinal + NAD+ -> H+ + L-Histidine + NADH  (cytosol)
   Genes: k141_23_88

20. 2C-methyl-D-erythritol 2,4 cyclodiphosphate dehydratase (FRDX)
   2-C-methyl-D-erythritol 2,4-cyclodiphosphate + 2 Reduced ferredoxin + H+ -> 2 Oxidized ferredoxin + 1-hydroxy-2-methyl-2-(E)-butenyl 4-diphosphate + H2O  (cytosol)
   Genes: k141_23_32

21. Metb1 (rev)
   O Acetyl L homoserine + L-Cysteine <-> Acetate + L-Cystathionine + H+  (cytosol)
   Genes: k141_14_170

22. Phosphonate hydrogenase (periplasm)
   H2O + Phosphonate -> Hydrogen + Phosphate  (periplasm)
   Genes: k141_32_31

23. L-threonine deaminase
   L-Threonine -> 2-Oxobutanoate + H+ + Ammonia  (cytosol)
   Genes: k141_36_53

24. Tryptophan synthase
   C'-(3-Indolyl)-glycerol 3-phosphate -> Glyceraldehyde 3-phosphate + Indole  (cytosol)
   Genes: k141_13_195 and k141_13_196

25. Tryptophan synthase
   Indole + L-Serine <-> H2O + L-Tryptophan  (cytosol)
   Genes: k141_13_195 and k141_13_196

26. Aromatic amino acid aminotransferase phenylalanine
   Indolepyruvate + L-Phenylalanine <-> Phenylpyruvate + L-Tryptophan  (cytosol)
   Genes: k141_5_54

27. Aromatic amino acid aminotransferase phenylalanine
   4-Methyl-2-oxopentanoate + L-Phenylalanine <-> L-Leucine + Phenylpyruvate  (cytosol)
   Genes: k141_5_54

28. Aromatic amino acid aminotransferase tryptophan
   4-Methyl-2-oxopentanoate + L-Tryptophan <-> Indolepyruvate + L-Leucine  (cytosol)
   Genes: k141_5_54

29. Aromatic amino acid aminotransferase tryptophan
   (S)-3-Methyl-2-oxopentanoate + L-Tryptophan <-> L-Isoleucine + Indolepyruvate  (cytosol)
   Genes: k141_5_54

30. Aromatic amino acid aminotransferase phenylalanine
   (S)-3-Methyl-2-oxopentanoate + L-Phenylalanine <-> L-Isoleucine + Phenylpyruvate  (cytosol)
   Genes: k141_5_54

31. Aromatic amino acid aminotransferase tyrosine
   (S)-3-Methyl-2-oxopentanoate + L-Tyrosine <-> 3-(4-Hydroxyphenyl)pyruvate + L-Isoleucine  (cytosol)
   Genes: k141_5_54

32. Aromatic amino acid aminotransferase tyrosine
   4-Methyl-2-oxopentanoate + L-Tyrosine <-> 3-(4-Hydroxyphenyl)pyruvate + L-Leucine  (cytosol)
   Genes: k141_5_54

33. Aromatic amino acid aminotransferase tyrosine
   Phenylpyruvate + L-Tyrosine <-> 3-(4-Hydroxyphenyl)pyruvate + L-Phenylalanine  (cytosol)
   Genes: k141_5_54

34. Aromatic amino acid aminotransferase tyrosine
   Indolepyruvate + L-Tyrosine <-> 3-(4-Hydroxyphenyl)pyruvate + L-Tryptophan  (cytosol)
   Genes: k141_5_54